778 (emmaatlls/git_repository_emma): Alternate Carbon, Levulinate Metabolism
Organism: an organism or community that the file does not name
7 reactions and 1 gene.
The model file names no subsystems; reactions are grouped by the subsystem or pathway that their identifiers have in BiGG, VMH, KEGG or MetaCyc, so a group may be only a fragment of its pathway.

- 4 Oxopentanoate + ATP + Coenzyme A → 4 Oxopentanoyl CoA + AMP + Diphosphate in the cytosol. Levulinate CoA ligase, no gene assigned.
- 4 Oxopentanoyl CoA + H+ + Nicotinamide adenine dinucleotide - reduced → 4 Hydroxypentanoyl CoA + Nicotinamide adenine dinucleotide in the cytosol. 4 Oxopentanoyl CoA 4 dehydrogenase (NAD), encoded by CMBLPF_05891.
- 4 Hydroxypentanoyl CoA + ATP → 4 Phosphooxypentanoyl CoA + ADP + H+ in the cytosol. 4 Hydroxypentanoyl CoA kinase, no gene assigned.
- 4 Phosphooxypentanoyl CoA → 3 Pentenoyl CoA + Phosphate in the cytosol. 4 (Phosphooxy pentanoyl CoA mutase, no gene assigned.
- 3 Pentenoyl CoA ⇌ 2 Pentenoyl CoA in the cytosol. 4 (Phosphooxy pentanoyl CoA mutase, no gene assigned.
- 2 Pentenoyl CoA + H2O → 3-Hydroxypentoyl-CoA in the cytosol. 4 (Phosphooxy pentanoyl CoA mutase, no gene assigned.
- 4 Oxopentanoyl CoA + H+ + Nicotinamide adenine dinucleotide phosphate - reduced → 4 Hydroxypentanoyl CoA + Nicotinamide adenine dinucleotide phosphate in the cytosol. 4 Oxopentanoyl CoA 4 dehydrogenase (NADP), encoded by CMBLPF_05891.